One subsystem of EMBL GEMs Peptoniphilus indolicus ATCC 29427, a genome-scale metabolic model of Peptoniphilus indolicus ATCC 29427: 62 reactions and 60 genes.
The model file names no subsystems; reactions are grouped by the subsystem or pathway that their identifiers have in BiGG, VMH, KEGG or MetaCyc, so a group may be only a fragment of its pathway.

1. 2 Phosphoglycolate transport inout via proton symport
   H+ [extracellular space] + 2-Phosphoglycolate [extracellular space] ⇌ 2-Phosphoglycolate [cytosol] + H+ [cytosol]

2. 3  AMP transport inout via proton symport
   3'-AMP [extracellular space] + H+ [extracellular space] ⇌ H+ [cytosol] + 3'-AMP [cytosol]

3. L arabinitol transport via passive diffusion
   L Arabinitol [extracellular space] ⇌ L Arabinitol [cytosol]

4. 4 aminobenzoate extracellular to cytosol
   4-Aminobenzoate [extracellular space] ⇌ 4-Aminobenzoate [cytosol]

5. Agmatine/putrescine antiporter (periplasm)
   Putrescine [cytosol] + Agmatine [periplasm] ⇌ Agmatine [cytosol] + Putrescine [periplasm]
   Genes: WP_004821127.1

6. Beta Alanine transport in via proton symport
   Beta-Alanine [extracellular space] + H+ [extracellular space] → Beta-Alanine [cytosol] + H+ [cytosol]

7. Calcium efflux  via ABC system, EC 3.6.3, 3.6.3.8
   ATP [cytosol] + Calcium [cytosol] + H2O [cytosol] → ADP [cytosol] + H+ [cytosol] + Phosphate [cytosol] + Calcium [extracellular space]
   Genes: WP_004820973.1

8. Cadmium transport out via ABC system, EC 3.6.3.46
   ATP [cytosol] + Cadmium [cytosol] + H2O [cytosol] → ADP [cytosol] + H+ [cytosol] + Phosphate [cytosol] + Cadmium [extracellular space]
   Genes: WP_004819540.1 or WP_004821143.1

9. Choline transport via ABC system
   ATP [cytosol] + H2O [cytosol] + Choline [extracellular space] → ADP [cytosol] + Choline [cytosol] + H+ [cytosol] + Phosphate [cytosol]
   Genes: WP_004820389.1 and WP_004820390.1 and WP_004820392.1 and WP_004822278.1

10. Choline sulfate transport in via ABC system
   ATP [cytosol] + H2O [cytosol] + Choline sulfate [extracellular space] → ADP [cytosol] + H+ [cytosol] + Phosphate [cytosol] + Choline sulfate [cytosol]
   Genes: WP_004820389.1 and WP_004820390.1 and WP_004820392.1 and WP_004822278.1

11. Citrulline reversible transport via proton symport
   H+ [extracellular space] + L-Citrulline [extracellular space] ⇌ L-Citrulline [cytosol] + H+ [cytosol]

12. COAt
   CoA [extracellular space] ⇌ CoA [cytosol]

13. Cytosine transport in via proton symport
   Cytosine [extracellular space] + H+ [extracellular space] → Cytosine [cytosol] + H+ [cytosol]
   Genes: WP_004819867.1

14. D-alanine transport via proton symport
   D-Alanine [extracellular space] + H+ [extracellular space] ⇌ D-Alanine [cytosol] + H+ [cytosol]
   Genes: WP_004819186.1 or WP_004819345.1

15. Dodecanoate transport via proton symport
   Dodecanoate (n-C12:0) [periplasm] + H+ [periplasm] → Dodecanoate (n-C12:0) [cytosol] + H+ [cytosol]

16. Dipeptide transport via ABC system  cgly
   ATP [cytosol] + H2O [cytosol] + Cys-Gly [extracellular space] → ADP [cytosol] + Cys-Gly [cytosol] + H+ [cytosol] + Phosphate [cytosol]
   Genes: WP_004822324.1 and WP_004822326.1 and WP_004822329.1 and WP_004822330.1

17. D-serine transport via proton symport
   H+ [extracellular space] + D-Serine [extracellular space] ⇌ H+ [cytosol] + D-Serine [cytosol]
   Genes: WP_004819345.1

18. Iron (II) transport via ABC system
   ATP [cytosol] + H2O [cytosol] + Fe2+ [extracellular space] → ADP [cytosol] + Fe2+ [cytosol] + H+ [cytosol] + Phosphate [cytosol]
   Genes: WP_004819222.1

19. Iron (III) transport via ABC system, EC 3.6.3.30
   ATP [cytosol] + H2O [cytosol] + Fe3+ [extracellular space] → ADP [cytosol] + Fe3+ [cytosol] + H+ [cytosol] + Phosphate [cytosol]
   Genes: WP_004822845.1 and WP_004822847.1 and WP_004822848.1

20. Folate transport via proton simport
   H+ [extracellular space] + Folate [extracellular space] ⇌ H+ [cytosol] + Folate [cytosol]

21. Fumarate reversible transport via symport
   Fumarate [extracellular space] + H+ [extracellular space] ⇌ Fumarate [cytosol] + H+ [cytosol]

22. D-gluconate transport via proton symport, reversible
   D-Gluconate [extracellular space] + H+ [extracellular space] ⇌ D-Gluconate [cytosol] + H+ [cytosol]
   Genes: WP_004822118.1

23. D-glucuronate transport via proton symport, reversible
   D-Glucuronate [extracellular space] + H+ [extracellular space] ⇌ D-Glucuronate [cytosol] + H+ [cytosol]

24. L-glutamate transport via ABC system, EC 3.6.3.21
   ATP [cytosol] + H2O [cytosol] + L-Glutamate [extracellular space] → ADP [cytosol] + L-Glutamate [cytosol] + H+ [cytosol] + Phosphate [cytosol]
   Genes: WP_004820259.1 and WP_004820261.1

25. L glutamate transport via proton symport  reversible
   L-Glutamate [extracellular space] + H+ [extracellular space] ⇌ L-Glutamate [cytosol] + H+ [cytosol]
   Genes: WP_004819514.1 or WP_004820755.1 or WP_004821024.1

26. Na+/glutamate symport
   L-Glutamate [extracellular space] + Sodium [extracellular space] → L-Glutamate [cytosol] + Sodium [cytosol]
   Genes: WP_004819511.1 or WP_004820755.1 or WP_040552213.1

27. Glycine betaine transport via ABC system
   ATP [cytosol] + H2O [cytosol] + Glycine betaine [extracellular space] → ADP [cytosol] + Glycine betaine [cytosol] + H+ [cytosol] + Phosphate [cytosol]
   Genes: WP_004820389.1 and WP_004820390.1 and WP_004820392.1 and WP_004822278.1

28. Glycine betaine transport via proton symport, reversible
   Glycine betaine [extracellular space] + H+ [extracellular space] ⇌ Glycine betaine [cytosol] + H+ [cytosol]
   Genes: WP_004819609.1

29. L histidine reversible transport via proton symport
   H+ [extracellular space] + L-Histidine [extracellular space] ⇌ H+ [cytosol] + L-Histidine [cytosol]

30. L isoleucine reversible transport via proton symport
   H+ [extracellular space] + L-Isoleucine [extracellular space] ⇌ H+ [cytosol] + L-Isoleucine [cytosol]
   Genes: WP_004823007.1

31. L leucine reversible transport via proton symport
   H+ [extracellular space] + L-Leucine [extracellular space] ⇌ H+ [cytosol] + L-Leucine [cytosol]
   Genes: WP_004823007.1

32. L-leucine transport in via sodium symport
   L-Leucine [periplasm] + Sodium [periplasm] ⇌ L-Leucine [cytosol] + Sodium [cytosol]
   Genes: WP_004823007.1

33. Malate HNa lactate antiporter
   L-Lactate [cytosol] + Sodium [cytosol] + 2 H+ [extracellular space] + L-Malate [extracellular space] → 2 H+ [cytosol] + L-Malate [cytosol] + L-Lactate [extracellular space] + Sodium [extracellular space]
   Genes: WP_004822361.1

34. L-methionine transport via ABC system
   ATP [cytosol] + H2O [cytosol] + L-Methionine [extracellular space] → ADP [cytosol] + H+ [cytosol] + L-Methionine [cytosol] + Phosphate [cytosol]
   Genes: WP_004819103.1 and WP_004819105.1 and WP_040552088.1

35. Magnesium transport via ABC system, EC 3.6.3.2
   ATP [cytosol] + H2O [cytosol] + Magnesium [extracellular space] → ADP [cytosol] + H+ [cytosol] + Magnesium [cytosol] + Phosphate [cytosol]
   Genes: WP_004819429.1

36. Magnesium transport in/out via permease (no H+)
   Magnesium [extracellular space] → Magnesium [cytosol]
   Genes: WP_004821148.1 or WP_004822005.1

37. Manganese transport via ABC system, EC 3.6.3.35
   ATP [cytosol] + H2O [cytosol] + Mn2+ [extracellular space] → ADP [cytosol] + H+ [cytosol] + Mn2+ [cytosol] + Phosphate [cytosol]
   Genes: WP_004819052.1 and WP_004822618.1

38. Manganese transport in via proton symport
   H+ [extracellular space] + Mn2+ [extracellular space] → H+ [cytosol] + Mn2+ [cytosol]
   Genes: WP_004819181.1

39. Molybdate transport via ABC system, EC 3.6.3.29
   ATP [cytosol] + H2O [cytosol] + Molybdate [extracellular space] → ADP [cytosol] + H+ [cytosol] + Molybdate [cytosol] + Phosphate [cytosol]
   Genes: (WP_004819620.1 and WP_004819621.1 and WP_004819624.1) or (WP_004820855.1 and WP_004820858.1 and WP_004820861.1)

40. Sodium proton antiporter (H:NA is 2)
   Sodium [cytosol] + 2 H+ [extracellular space] → 2 H+ [cytosol] + Sodium [extracellular space]
   Genes: WP_004822041.1

41. Nitrate transport in via proton symport
   H+ [extracellular space] + Nitrate [extracellular space] → H+ [cytosol] + Nitrate [cytosol]

42. Octadecanoate transport via proton symport
   H+ [periplasm] + Octadecanoate (n-C18:0) [periplasm] → H+ [cytosol] + Octadecanoate (n-C18:0) [cytosol]

43. Octadecenoate transport via proton symport
   H+ [periplasm] + Octadecenoate (n-C18:1) [periplasm] → H+ [cytosol] + Octadecenoate (n-C18:1) [cytosol]

44. Pdima translocase
   Phthiocerol dimycocerosate A (Mtb) [cytosol] → Phthiocerol dimycocerosate A (Mtb) [extracellular space]

45. Phosphate transport via ABC system, EC 3.6.3.27
   ATP [cytosol] + H2O [cytosol] + Phosphate [extracellular space] → ADP [cytosol] + H+ [cytosol] + 2 Phosphate [cytosol]
   Genes: WP_004819064.1 or (WP_004819064.1 and WP_004819066.1 and WP_004819068.1 and WP_040552085.1)

46. Phosphate transport in/out via three Na+ symporter
   3 Sodium [extracellular space] + Phosphate [extracellular space] → 3 Sodium [cytosol] + Phosphate [cytosol]
   Genes: WP_004821460.1

47. Riboflavin transport in via proton symport
   H+ [extracellular space] + Riboflavin [extracellular space] → H+ [cytosol] + Riboflavin [cytosol]
   Genes: WP_040553254.1

48. Sulfur diffusion
   Sulfur [extracellular space] ⇌ Sulfur [cytosol]
   Genes: none (spontaneous)

49. Taurine transport via ABC system, EC 3.6.3.36
   ATP [cytosol] + H2O [cytosol] + Taurine [extracellular space] → ADP [cytosol] + H+ [cytosol] + Phosphate [cytosol] + Taurine [cytosol]

50. Thymine transport inout via proton symport
   H+ [extracellular space] + Thymine [extracellular space] ⇌ H+ [cytosol] + Thymine [cytosol]

51. Tetradecanoate transport via proton symport
   H+ [periplasm] + Tetradecanoate (n-C14:0) [periplasm] → H+ [cytosol] + Tetradecanoate (n-C14:0) [cytosol]

52. L tyrosine reversible transport via proton symport
   H+ [extracellular space] + L-Tyrosine [extracellular space] ⇌ H+ [cytosol] + L-Tyrosine [cytosol]

53. Uracil transport in via proton symport
   H+ [extracellular space] + Uracil [extracellular space] → H+ [cytosol] + Uracil [cytosol]
   Genes: WP_004823257.1

54. L valine reversible transport via proton symport
   H+ [extracellular space] + L-Valine [extracellular space] ⇌ H+ [cytosol] + L-Valine [cytosol]
   Genes: WP_004823007.1

55. Xanthine transport in via proton symport
   H+ [extracellular space] + Xanthine [extracellular space] → H+ [cytosol] + Xanthine [cytosol]
   Genes: WP_004822988.1

56. Zinc transport via ABC system, EC 3.6.3.5
   ATP [cytosol] + H2O [cytosol] + Zinc [extracellular space] → ADP [cytosol] + H+ [cytosol] + Phosphate [cytosol] + Zinc [cytosol]
   Genes: (WP_004819052.1 and WP_004822618.1) or (WP_004819049.1 and WP_004819052.1 and WP_004819053.1)

57. Cobalt transport via ABC system
   ATP [cytosol] + H2O [cytosol] + Co2+ [extracellular space] → ADP [cytosol] + Co2+ [cytosol] + H+ [cytosol] + Phosphate [cytosol]
   Genes: WP_004822706.1 and WP_004822708.1 and WP_004822709.1

58. Cobalt (Co+2) transport via diffusion (extracellular to cytoplasm)
   Co2+ [cytosol] ⇌ Co2+ [extracellular space]

59. Copper transport via ABC system, EC 3.6.3.4
   ATP [cytosol] + H2O [cytosol] + Cu2+ [extracellular space] → ADP [cytosol] + Cu2+ [cytosol] + H+ [cytosol] + Phosphate [cytosol]

60. Copper export via ATPase, EC 3.6.3.4
   ATP [cytosol] + Cu2+ [cytosol] + H2O [cytosol] → ADP [cytosol] + H+ [cytosol] + Phosphate [cytosol] + Cu2+ [extracellular space]
   Genes: WP_004819540.1

61. Nitrite transport in via proton symport, reversible
   H+ [extracellular space] + Nitrite [extracellular space] ⇌ H+ [cytosol] + Nitrite [cytosol]
   Genes: WP_004819008.1

62. Nitrite transport out via proton antiport
   Nitrite [cytosol] + H+ [extracellular space] → H+ [cytosol] + Nitrite [extracellular space]
   Genes: WP_004819008.1

Genes: WP_004821127.1, WP_004820973.1, WP_004819540.1, WP_004821143.1, WP_004820389.1, WP_004820390.1, WP_004820392.1, WP_004822278.1, WP_004822706.1, WP_004822708.1, WP_004822709.1, WP_004819867.1, WP_004819186.1, WP_004819345.1, WP_004822324.1, WP_004822326.1, WP_004822329.1, WP_004822330.1, WP_004819222.1, WP_004822845.1, WP_004822847.1, WP_004822848.1, WP_004822118.1, WP_004820259.1, WP_004820261.1, WP_004819514.1, WP_004820755.1, WP_004821024.1, WP_004819511.1, WP_040552213.1, WP_004819609.1, WP_004823007.1, WP_004822361.1, WP_004819103.1, WP_004819105.1, WP_040552088.1, WP_004819429.1, WP_004821148.1, WP_004822005.1, WP_004819052.1, WP_004822618.1, WP_004819181.1, WP_004819620.1, WP_004819621.1, WP_004819624.1, WP_004820855.1, WP_004820858.1, WP_004820861.1, WP_004822041.1, WP_004819008.1, WP_004819064.1, WP_004819066.1, WP_004819068.1, WP_040552085.1, WP_004821460.1, WP_040553254.1, WP_004823257.1, WP_004822988.1, WP_004819049.1, WP_004819053.1

Subsystem: Transport